A KEGG organism pathway
Organism: Rhizobium sp. WYJ-E13 (Prokaryotes > Bacteria > Alphaproteobacteria > Rhizobium)
Derived from the reference map by orthology, which does not show that the pathway is active here.

## Reaction sequence 1
Step 1: Pantothenate => D-4'-Phosphopantothenate. ATP + Pantothenate <=> ADP + D-4'-Phosphopantothenate (R03018, EC 2.7.1.33). Catalysed by type I pantothenate kinase: coaA (KQ933_19765).
Step 2: D-4'-Phosphopantothenate => (R)-4'-Phosphopantothenoyl-L-cysteine. CTP + D-4'-Phosphopantothenate + L-Cysteine <=> CMP + Diphosphate + (R)-4'-Phosphopantothenoyl-L-cysteine (R04231, EC 6.3.2.5). Catalysed by phosphopantothenoylcysteine decarboxylase / phosphopantothenate---cysteine ligase: coaBC (KQ933_21445).
Step 3: (R)-4'-Phosphopantothenoyl-L-cysteine => Pantetheine 4'-phosphate. (R)-4'-Phosphopantothenoyl-L-cysteine <=> Pantetheine 4'-phosphate + CO2 (R03269, EC 4.1.1.36). Catalysed by phosphopantothenoylcysteine decarboxylase / phosphopantothenate---cysteine ligase: coaBC.
Step 4: Pantetheine 4'-phosphate <=> Dephospho-CoA. ATP + Pantetheine 4'-phosphate <=> Diphosphate + Dephospho-CoA (R03035, EC 2.7.7.3). Catalysed by pantetheine-phosphate adenylyltransferase: coaD (KQ933_07200).
Step 5: Dephospho-CoA => CoA. ATP + Dephospho-CoA <=> ADP + CoA (R00130, EC 2.7.1.24). Catalysed by dephospho-CoA kinase: coaE (KQ933_19590).

## Reaction sequence 2
Step 1: Uracil <=> 5,6-Dihydrouracil. 5,6-Dihydrouracil + NAD+ <=> Uracil + NADH + H+ (R00977, EC 1.3.1.1). Catalysed by dihydropyrimidine dehydrogenase (NAD+) subunit PreT: KQ933_14600; dihydropyrimidine dehydrogenase (NAD+) subunit PreA: preA (KQ933_14605).
Step 2: 5,6-Dihydrouracil => 3-Ureidopropionate. 5,6-Dihydrouracil + H2O <=> 3-Ureidopropionate (R02269, EC 3.5.2.2). Catalysed by dihydropyrimidinase: hydA (KQ933_14660), hydA (KQ933_26185).
Step 3: 3-Ureidopropionate => beta-Alanine. 3-Ureidopropionate + H2O <=> beta-Alanine + CO2 + Ammonia (R00905, EC 3.5.1.6). Catalysed by beta-ureidopropionase / N-carbamoyl-L-amino-acid hydrolase: KQ933_14650, KQ933_21500.
Step 4: New starting compound: Thymine => (R)-5,6-Dihydrothymine. (R)-5,6-Dihydrothymine + NAD+ <=> Thymine + NADH + H+ (R11026, EC 1.3.1.1). Catalysed by dihydropyrimidine dehydrogenase (NAD+) subunit PreT: KQ933_14600; dihydropyrimidine dehydrogenase (NAD+) subunit PreA: preA.
Step 5: (R)-5,6-Dihydrothymine => (R)-3-Ureidoisobutyrate. (R)-5,6-Dihydrothymine + H2O <=> (R)-3-Ureidoisobutyrate (R03055, EC 3.5.2.2). Catalysed by dihydropyrimidinase: hydA.
Step 6: (R)-3-Ureidoisobutyrate => (R)-3-Amino-2-methylpropanoate. (R)-3-Ureidoisobutyrate + H2O <=> (R)-3-Amino-2-methylpropanoate + CO2 + Ammonia (R04666, EC 3.5.1.6). Catalysed by beta-ureidopropionase / N-carbamoyl-L-amino-acid hydrolase: KQ933_14650, KQ933_21500.

## Reaction sequence 3 (genes listed for only part of it)
Step 1: L-Valine <=> 3-Methyl-2-oxobutanoic acid. L-Valine + 2-Oxoglutarate <=> 3-Methyl-2-oxobutanoic acid + L-Glutamate (R01214, EC 2.6.1.42). Catalysed by branched-chain amino acid aminotransferase: KQ933_03170, KQ933_12125.
Step 2: 3-Methyl-2-oxobutanoic acid => 2-Dehydropantoate. 5,10-Methylenetetrahydrofolate + 3-Methyl-2-oxobutanoic acid + H2O <=> Tetrahydrofolate + 2-Dehydropantoate (R01226, EC 2.1.2.11). Catalysed by 3-methyl-2-oxobutanoate hydroxymethyltransferase: panB (KQ933_23630).
Step 3: 2-Dehydropantoate <=> (R)-Pantoate. (R)-Pantoate + NADP+ <=> 2-Dehydropantoate + NADPH + H+ (R02472, EC 1.1.1.169). Catalysed by 2-dehydropantoate 2-reductase: KQ933_05760, KQ933_26590, KQ933_32210, KQ933_32510.
Step 4: New starting compound: L-Aspartate => beta-Alanine. Reaction R00489. No gene is listed for this step.
Step 5: (R)-Pantoate + beta-Alanine => Pantothenate. ATP + (R)-Pantoate + beta-Alanine <=> AMP + Diphosphate + Pantothenate (R02473, EC 6.3.2.1). Catalysed by pantoate--beta-alanine ligase: panC (KQ933_23635).

## Further reactions
- 3-Aminopropanal => beta-Alanine. 3-Aminopropanal + NAD+ + H2O <=> beta-Alanine + NADH + H+ (R00904, EC 1.2.1.3). Catalysed by aldehyde dehydrogenase (NAD+): KQ933_23695, KQ933_30440, KQ933_31430, KQ933_33215.
- Pantetheine 4'-phosphate <=> Dephospho-CoA. Dephospho-CoA + H2O <=> Pantetheine 4'-phosphate + AMP (R03036, EC 3.6.1.9). Catalysed by nucleoside triphosphate diphosphatase: mazG (KQ933_06890).
- CoA + Apo-[acyl-carrier protein] => Acyl-carrier protein + Adenosine 3',5'-bisphosphate. CoA + Apo-[acyl-carrier protein] <=> Adenosine 3',5'-bisphosphate + Acyl-carrier protein (R01625, EC 2.7.8.7). Catalysed by holo-[acyl-carrier protein] synthase: acpS (KQ933_04230).
- Pyruvate => (S)-2-Acetolactate. (S)-2-Acetolactate + CO2 <=> 2 Pyruvate (R00226, EC 2.2.1.6). Catalysed by acetolactate synthase I/II/III large subunit: KQ933_08525, KQ933_11440, KQ933_12315, KQ933_12825, KQ933_21765, KQ933_33220; acetolactate synthase I/III small subunit: ilvN (KQ933_12310).
- (S)-2-Acetolactate => (R)-2,3-Dihydroxy-3-methylbutanoate. (R)-2,3-Dihydroxy-3-methylbutanoate + NADP+ <=> (S)-2-Acetolactate + NADPH + H+ (R04439, EC 1.1.1.86). Catalysed by ketol-acid reductoisomerase: ilvC (KQ933_12140), ilvC (KQ933_32315).
- (R)-2,3-Dihydroxy-3-methylbutanoate => 3-Methyl-2-oxobutanoic acid. (R)-2,3-Dihydroxy-3-methylbutanoate <=> 3-Methyl-2-oxobutanoic acid + H2O (R04441, EC 4.2.1.9). Catalysed by dihydroxy-acid dehydratase: ilvD (KQ933_05700).
- Pantetheine => Pantetheine 4'-phosphate. ATP + Pantetheine <=> ADP + Pantetheine 4'-phosphate (R02971, EC 2.7.1.33). Catalysed by type I pantothenate kinase: coaA.
- N-((R)-Pantothenoyl)-L-cysteine => (R)-4'-Phosphopantothenoyl-L-cysteine. ATP + N-((R)-Pantothenoyl)-L-cysteine <=> ADP + (R)-4'-Phosphopantothenoyl-L-cysteine (R04391, EC 2.7.1.33). Catalysed by type I pantothenate kinase: coaA.

## Other genes on the map
- KQ933_32955

The pathway described above: Pantothenate and CoA biosynthesis - Rhizobium sp. WYJ-E13
KEGG pathway rhiw00770
Class: Metabolism > Metabolism of cofactors and vitamins

## Modules complete in this genome
- Valine/isoleucine biosynthesis, pyruvate => valine / 2-oxobutanoate => isoleucine (M00019)
- Pyrimidine degradation, uracil => beta-alanine, thymine => 3-aminoisobutanoate (M00046)
- Coenzyme A biosynthesis, pantothenate => CoA (M00120)
